One subsystem of Generated from BioCyc Pathway/Genome Database (eriwitt/SBMLComp), a genome-scale metabolic model of an organism or community that the file does not name: 4 reactions and 3 genes.
The model file names no subsystems; reactions are grouped by the subsystem or pathway that their identifiers have in BiGG, VMH, KEGG or MetaCyc, so a group may be only a fragment of its pathway.

- a [biotin carboxyl-carrier protein]-L-lysine + biotin + ATP => diphosphate + AMP + a [biotin carboxyl-carrier protein]-biotin-N6-L-lysine + H+ in the CCO-CYTOSOL. Biotin holoenzyme synthetase (EC 6.3.4.15), encoded by (Sfum_3720) or (Sfum_2610).
- 2 a [biotin carboxyl-carrier protein]-biotin-N6-L-lysine => a [biotin carboxyl-carrier-protein dimer]-N6-biotinyl-L-lysine in the CCO-CYTOSOL. RXN-7101, no gene assigned.
- a [biotin carboxyl-carrier-protein dimer]-N6-biotinyl-L-lysine + hydrogencarbonate + ATP => phosphate + a [carboxyl-carrier protein dimer]-N6-carboxybiotinyl-L-lysine + ADP + H+ in the CCO-CYTOSOL. biotin carboxylase (EC 6.3.4.14), encoded by Sfum_0676.
- acetyl-CoA + a [carboxyl-carrier protein dimer]-N6-carboxybiotinyl-L-lysine => malonyl-CoA + a [biotin carboxyl-carrier-protein dimer]-N6-biotinyl-L-lysine in the CCO-CYTOSOL. RXN0-5055 (EC 2.1.3.-), encoded by Sfum_0676.

Subsystem: biotin-carboxyl carrier protein assembly